Path2Models BMID000000140452: Arginine and proline metabolism
Organism: Salmonella agona (strain SL483)
56 reactions and 86 genes.
The model assigns no subsystems; reactions are grouped by the KEGG pathway of their KEGG reaction, so a group may be only a fragment of its pathway. Arrows are two-way because the pipeline did not curate directions.

- H(+) + L-glutamine zwitterion + ADP + phosphate <-> NH4(+) + ATP + L-glutamate in the intracellular. L-Glutamate:ammonia ligase (ADP-forming) (EC 6.3.1.2), encoded by SeAg_B4239 or SeAg_B1645 or MetaCyc_GH9O_4960_MONOMER. KEGG R00253.
- H2O + NAD(+) + L-glutamate <-> H(+) + NADH(2-) + NH4(+) + 2-oxoglutarate in the intracellular. L-glutamate:NAD+ oxidoreductase (deaminating) (EC 1.4.1.2, 1.4.1.3, 1.4.1.4), encoded by SeAg_B1339 or SeAg_B1876 or SeAg_B1004 or SeAg_B3522 or MetaCyc_GH9O_2041_MONOMER. KEGG R00243.
- H2O + NADP(+) + L-glutamate <-> H(+) + NH4(+) + 2-oxoglutarate + NADPH in the intracellular. L-Glutamate:NADP+ oxidoreductase (deaminating) (EC 1.4.1.13, 1.4.1.2, 1.4.1.3, 1.4.1.4), encoded by SeAg_B1339 or SeAg_B1876 or SeAg_B1004 or SeAg_B3522 or MetaCyc_GH9O_2041_MONOMER or MetaCyc_GH9O_4143_MONOMER or MetaCyc_GH9O_4144_MONOMER. KEGG R00248.
- 2-oxoglutarate + N(2)-acetyl-L-ornithine zwitterion <-> 2-acetamido-5-oxopentanoate + L-glutamate in the intracellular. N2-Acetyl-L-ornithine:2-oxoglutarate aminotransferase (EC 2.6.1.11), encoded by SeAg_B3665 or MetaCyc_GH9O_2037_MONOMER or MetaCyc_GH9O_4303_MONOMER. KEGG R02283.
- H(+) + N-acetyl-L-gamma-glutamyl phosphate(3-) + NADPH <-> 2-acetamido-5-oxopentanoate + NADP(+) + phosphate in the intracellular. N-acetyl-L-glutamate-5-semialdehyde:NADP+ 5-oxidoreductase (phosphrylating) (EC 1.2.1.38), encoded by SeAg_B4362 or MetaCyc_GH9O_5096_MONOMER. KEGG R03443.
- 2 H2O + (S)-1-pyrroline-5-carboxylate + NADP(+) <-> H(+) + NADPH + L-glutamate in the intracellular. (S)-1-pyrroline-5-carboxylate:NADP+ oxidoreductase (EC 1.5.1.12), encoded by SeAg_B1083 or MetaCyc_GH9O_2420_MONOMER. KEGG R00708.
- H2O + L-glutamine zwitterion <-> NH4(+) + L-glutamate in the intracellular. L-Glutamine amidohydrolase (EC 1.4.1.13, 1.4.7.1, 3.5.1.2, 3.5.1.38, 4.3.3.6, 6.3.5.4, 6.3.5.5), encoded by SeAg_B1645 or SeAg_B4239 or MetaCyc_GH9O_81_MONOMER or MetaCyc_GH9O_82_MONOMER or MetaCyc_GH9O_1776_MONOMER or MetaCyc_GH9O_2859_MONOMER or MetaCyc_GH9O_4143_MONOMER or MetaCyc_GH9O_4144_MONOMER or MetaCyc_GH9O_4811_MONOMER. KEGG R00256.
- 2 H2O + (S)-1-pyrroline-5-carboxylate + NAD(+) <-> H(+) + NADH(2-) + L-glutamate in the intracellular. (S)-1-pyrroline-5-carboxylate:NAD+ oxidoreductase (EC 1.5.1.-, 1.5.1.12), encoded by SeAg_B1083. KEGG R00707.
- H(+) + CoA + N-acetyl-L-glutamate(2-) <-> acetyl-CoA(4-) + L-glutamate in the intracellular. acetyl-CoA:L-glutamate N-acetyltransferase (EC 2.1.4.1, 2.3.1.1), encoded by SeAg_B3138 or MetaCyc_GH9O_3714_MONOMER. KEGG R00259.
- H(+) + N-acetylputrescinium + CoA <-> putrescine + acetyl-CoA(4-) in the intracellular. acetyl-CoA:putrescine N-acetyltransferase (EC 2.3.1.57), encoded by SeAg_B1670 or MetaCyc_GH9O_1806_MONOMER. KEGG R01154.
- H(+) + spermidine(3+) + 5'-S-methyl-5'-thioadenosine <-> putrescine + S-adenosylmethioninaminium in the intracellular. S-adenosylmethioninamine:putrescine 3-aminopropyltransferase (EC 2.5.1.16), encoded by SeAg_B0198 or MetaCyc_GH9O_204_MONOMER. KEGG R01920.
- H(+) + S-adenosyl-L-methionine <-> CO(2) + S-adenosylmethioninaminium in the intracellular. S-adenosyl-L-methionine carboxy-lyase [(5-deoxy-5-adenosyl)(3-aminopropyl)methylsulfonium-forming] (EC 4.1.1.50), encoded by SeAg_B0197 or MetaCyc_GH9O_203_MONOMER. KEGG R00178.
- H(+) + 5'-S-methyl-5'-thioadenosine + spermine(4+) <-> spermidine(3+) + S-adenosylmethioninaminium in the intracellular. S-adenosylmethioninamine:spermidine 3-aminopropyltransferase (EC 2.5.1.16, 2.5.1.22), encoded by SeAg_B0198. KEGG R02869.
- 2 H(+) + carbamoyl phosphate(2-) + ADP <-> CO(2) + NH4(+) + ATP in the intracellular. ATP:carbamate phosphotransferase (EC 2.7.2.2), encoded by SeAg_B0578 or SeAg_B4750 or MetaCyc_GH9O_3025_MONOMER or MetaCyc_GH9O_5610_MONOMER. KEGG R00150.
- H(+) + L-argininium(1+) <-> CO(2) + agmatinium(2+) in the intracellular. L-arginine carboxy-lyase (agmatine-forming) (EC 4.1.1.19), encoded by SeAg_B3249 or SeAg_B4560 or MetaCyc_GH9O_3840_MONOMER. KEGG R00566.
- H2O + agmatinium(2+) <-> urea + putrescine in the intracellular. Agmatine amidinohydrolase (EC 3.5.3.11), encoded by SeAg_B3240 or MetaCyc_GH9O_3828_MONOMER. KEGG R01157.
- H(+) + L-ornithinium(1+) <-> putrescine + CO(2) in the intracellular. L-ornithine carboxy-lyase (putrescine-forming) (EC 4.1.1.17), encoded by SeAg_B0748 or SeAg_B3278 or MetaCyc_GH9O_2833_MONOMER or MetaCyc_GH9O_3872_MONOMER. KEGG R00670.
- 2 H(+) + N(2)-(3-carboxylatopropionyl)-L-arginine(1-) + 2 H2O <-> N(2)-succinyl-L-ornithinate(1-) + CO(2) + 2 NH4(+) in the intracellular. N2-succinyl-L-arginine iminohydrolase (decarboxylating) (EC 2.6.1.69, 3.5.3.23), encoded by SeAg_B1867 or MetaCyc_GH9O_2034_MONOMER. KEGG R04189.
- 3 H(+) + carbamoyl phosphate(2-) + 2 ADP + phosphate <-> CO(2) + NH4(+) + H2O + 2 ATP in the intracellular. Carbon-dioxide:ammonia ligase (ADP-forming,carbamate-phosphorylating) (EC 6.3.4.16), encoded by SeAg_B0578 or SeAg_B4750 or MetaCyc_GH9O_81_MONOMER or MetaCyc_GH9O_82_MONOMER. KEGG R00149.
- dioxygen + L-argininium(1+) <-> CO(2) + H2O + 4-guanidiniumylbutanamide(1+) in the intracellular. L-Arginine:oxygen 2-oxidoreductase (decarboxylating) (EC 1.13.12.1), encoded by MetaCyc_GH9O_3840_MONOMER. KEGG R00559.
- gamma-L-glutamylputrescinium(1+) + H2O + dioxygen <-> gamma-glutamyl-gamma-aminobutyraldehyde + NH4(+) + hydrogen peroxide in the intracellular. R07415 (EC 1.4.3.-), encoded by SeAg_B3299. KEGG R07415.
- H2O + L-argininium(1+) <-> NH4(+) + L-citrulline zwitterion in the intracellular. L-Arginine iminohydrolase (EC 3.5.3.15, 3.5.3.6), encoded by SeAg_B4751 or MetaCyc_GH9O_5611_MONOMER. KEGG R00552.
- H(+) + diphosphate(3-) + AMP + (N(omega)-L-arginino)succinate(1-) <-> L-citrulline zwitterion + ATP + L-aspartate(1-) in the intracellular. L-Citrulline:L-aspartate ligase (AMP-forming) (EC 6.3.4.5), encoded by SeAg_B3479 or MetaCyc_GH9O_4092_MONOMER. KEGG R01954.
- H(+) + L-citrulline zwitterion + phosphate <-> L-ornithinium(1+) + carbamoyl phosphate(2-) in the intracellular. Carbamoyl-phosphate:L-ornithine carbamoyltransferase (EC 2.1.3.3), encoded by SeAg_B4748 or SeAg_B4754 or MetaCyc_GH9O_5608_MONOMER or MetaCyc_GH9O_5615_MONOMER. KEGG R01398.
- H2O + N(2)-acetyl-L-ornithine zwitterion <-> L-ornithinium(1+) + acetate in the intracellular. N2-Acetyl-L-ornithine amidohydrolase (EC 3.5.1.14, 3.5.1.16), encoded by SeAg_B4361 or MetaCyc_GH9O_5095_MONOMER. KEGG R00669.
- L-ornithinium(1+) + N-acetyl-L-glutamate(2-) <-> N(2)-acetyl-L-ornithine zwitterion + L-glutamate in the intracellular. N2-Acetyl-L-ornithine:L-glutamate N-acetyltransferase (EC 2.3.1.35), encoded by SeAg_B4361 or MetaCyc_GH9O_3714_MONOMER. KEGG R02282.
- 2-oxoglutarate + 4-hydroxy-L-glutamate(1-) <-> L-glutamate + D-4-hydroxy-2-oxoglutarate in the intracellular. L-erythro-4-hydroxyglutamate:2-oxoglutarate aminotransferase (EC 2.6.1.1, 2.6.1.23), encoded by SeAg_B1004. KEGG R05052.
- pyruvate + glyoxylate <-> D-4-hydroxy-2-oxoglutarate in the intracellular. D-4-Hydroxy-2-oxoglutarate glyoxylate-lyase (EC 4.1.1.3, 4.1.2.14, 4.1.3.16), encoded by SeAg_B0061 or SeAg_B0062 or SeAg_B0063 or SeAg_B0802 or SeAg_B0804 or SeAg_B3542 or SeAg_B3543 or SeAg_B3544 or SeAg_B1240. KEGG R00471.
- 4-hydroxy-L-glutamate(1-) + oxaloacetate <-> D-4-hydroxy-2-oxoglutarate + D-aspartate(1-) in the intracellular. D-Aspartate:2-oxoglutarate aminotransferase (EC 2.6.1.21), encoded by SeAg_B1004. KEGG R05053.
- N(2)-succinyl-L-ornithinate(1-) + 2-oxoglutarate <-> N-succinyl-L-glutamic 5-semialdehyde(2-) + L-glutamate in the intracellular. N2-succinyl-L-ornithine:2-oxoglutarate 5-aminotransferase (EC 2.6.1.81), encoded by SeAg_B1871 or MetaCyc_GH9O_2037_MONOMER. KEGG R04217.
- succinate(2-) + L-glutamate <-> N-(3-carboxylatopropanoyl)-L-glutamate(3-) + H2O in the intracellular. N-succinyl-L-glutamate amidohydrolase (EC 3.5.1.96), encoded by SeAg_B1866 or MetaCyc_GH9O_2033_MONOMER. KEGG R00411.
- 2 H(+) + NADH(2-) + N-(3-carboxylatopropanoyl)-L-glutamate(3-) <-> N-succinyl-L-glutamic 5-semialdehyde(2-) + H2O + NAD(+) in the intracellular. N-succinyl-L-glutamate 5-semialdehyde:NAD+ oxidoreductase (EC 1.2.1.71), encoded by SeAg_B1868 or MetaCyc_GH9O_2035_MONOMER. KEGG R05049.
- H(+) + H(+) + NADH(2-) + (S)-1-pyrroline-5-carboxylate <-> L-proline + NAD(+) in the intracellular. L-Proline:NAD+ 5-oxidoreductase (EC 1.5.1.2, 1.5.99.8), encoded by SeAg_B0422 or SeAg_B1083. KEGG R01248.
- H(+) + H(+) + NADH(2-) + 1-pyrroline-3-hydroxy-5-carboxylate <-> NAD(+) + trans-4-hydroxy-L-proline zwitterion in the intracellular. trans-4-Hydroxy-L-proline:NAD+ 5-oxidoreductase (EC 1.5.1.12, 1.5.1.2), encoded by SeAg_B0422. KEGG R03291.
- H(+) + H(+) + NADPH + 1-pyrroline-3-hydroxy-5-carboxylate <-> NADP(+) + trans-4-hydroxy-L-proline zwitterion in the intracellular. trans-4-Hydroxy-L-proline:NADP+ 5-oxidoreductase (EC 1.5.1.12, 1.5.1.2), encoded by SeAg_B0422. KEGG R03293.
- H(+) + FADH2 + 1-pyrroline-3-hydroxy-5-carboxylate <-> trans-4-hydroxy-L-proline zwitterion + FAD in the intracellular. trans-4-Hydroxy-L-proline:(acceptor) oxidoreductase (EC 1.5.-.-, 1.5.1.12, 1.5.99.8), encoded by SeAg_B0422. KEGG R03295.
- 2 H(+) + (S)-1-pyrroline-5-carboxylate + NADPH <-> L-proline + NADP(+) in the intracellular. L-Proline:NADP+ 5-oxidoreductase (EC 1.5.1.2), encoded by SeAg_B0422 or SeAg_B1083 or MetaCyc_GH9O_3197_MONOMER. KEGG R01251.
- 2 H2O + NADP(+) + 1-pyrroline-3-hydroxy-5-carboxylate <-> H(+) + 4-hydroxy-L-glutamate(1-) + NADPH in the intracellular. L-1-Pyrroline-3-hydroxy-5-carboxylate:NADP+ oxidoreductase (EC 1.5.1.12), encoded by SeAg_B1083. KEGG R04445.
- 2 H2O + NAD(+) + 1-pyrroline-3-hydroxy-5-carboxylate <-> H(+) + NADH(2-) + 4-hydroxy-L-glutamate(1-) in the intracellular. L-1-Pyrroline-3-hydroxy-5-carboxylate:NAD+ oxidoreductase (EC 1.5.1.-, 1.5.1.12), encoded by SeAg_B1083 or MetaCyc_GH9O_2420_MONOMER. KEGG R04444.
- H2O + L-4-hydroxyglutamate semialdehyde + NAD(+) <-> 2 H(+) + NADH(2-) + 4-hydroxy-L-glutamate(1-) in the intracellular. L-erythro-4-Hydroxyglutamate:NAD+ oxidoreductase (EC 1.5.1.12, 1.5.99.8), encoded by SeAg_B1083. KEGG R05051.
- H2O + L-glutamic 5-semialdehyde zwitterion + NAD(+) <-> 2 H(+) + NADH(2-) + L-glutamate in the intracellular. L-Glutamate 5-semialdehyde:NAD+ oxidoreductase (EC 1.5.1.12), encoded by SeAg_B1083. KEGG R00245.
- ATP + L-glutamate <-> L-gamma-glutamyl phosphate(2-) + ADP in the intracellular. ATP:L-glutamate 5-phosphotransferase (EC 2.7.2.11), encoded by SeAg_B0356 or MetaCyc_GH9O_3272_MONOMER. KEGG R00239.
- H(+) + L-gamma-glutamyl phosphate(2-) + NADPH <-> L-glutamic 5-semialdehyde zwitterion + NADP(+) + phosphate in the intracellular. L-glutamate-5-semialdehyde:NADP+ 5-oxidoreductase (phosphorylating) (EC 1.2.1.41), encoded by SeAg_B0357 or MetaCyc_GH9O_3271_MONOMER. KEGG R03313.
- H(+) + H2O + (S)-1-pyrroline-5-carboxylate <-> L-glutamic 5-semialdehyde zwitterion in the intracellular. R03314, no gene assigned. KEGG R03314.
- L-ornithinium(1+) + 2-oxoglutarate <-> L-glutamic 5-semialdehyde zwitterion + L-glutamate in the intracellular. L-Ornithine:2-oxo-acid aminotransferase (EC 2.6.1.13), no gene assigned. KEGG R00667.
- putrescine + 2-oxoglutarate <-> 4-ammoniobutanal + L-glutamate in the intracellular. putrescine:2-oxoglutarate aminotransferase (EC 2.6.1.29, 2.6.1.82), encoded by SeAg_B3405 or MetaCyc_GH9O_4006_MONOMER. KEGG R01155.
- H2O + 4-ammoniobutanal + NAD(+) <-> 2 H(+) + NADH(2-) + 4-aminobutanoate in the intracellular. 4-aminobutanal:NAD+ 1-oxidoreductase (EC 1.2.1.-, 1.2.1.19, 1.2.1.3), encoded by SeAg_B1563 or MetaCyc_GH9O_1685_MONOMER. KEGG R02549.
- 4 H2O + 2 L-citrulline zwitterion + 2 nitric oxide + 3 NADP(+) <-> H(+) + 4 dioxygen + 3 NADPH + 2 L-argininium(1+) in the intracellular. L-Arginine,NADPH:oxygen oxidoreductase (nitric-oxide-forming) (EC 1.14.13.165, 1.14.13.39), encoded by SeAg_B4751. KEGG R00557.
- L-argininium(1+) + fumarate(2-) <-> (N(omega)-L-arginino)succinate(1-) in the intracellular. 2-(Nomega-L-arginino)succinate arginine-lyase (fumarate-forming) (EC 4.3.2.1), encoded by SeAg_B4364 or MetaCyc_GH9O_5098_MONOMER. KEGG R01086.
- H(+) + CoA + N(2)-(3-carboxylatopropionyl)-L-arginine(1-) <-> L-argininium(1+) + succinyl-CoA(5-) in the intracellular. succinyl-CoA:L-arginine N2-succinyltransferase (EC 2.3.1.109), encoded by SeAg_B1869. KEGG R00832.
- H2O + L-argininium(1+) <-> L-ornithinium(1+) + urea in the intracellular. L-Arginine amidinohydrolase (EC 3.5.3.1), no gene assigned. KEGG R00551.
- H(+) + AH2 + (S)-1-pyrroline-5-carboxylate <-> L-proline + an oxidized electron acceptor in the intracellular. L-proline:(acceptor) oxidoreductase (EC 1.5.99.8), encoded by SeAg_B1083 or SeAg_B0422 or MetaCyc_GH9O_2420_MONOMER. KEGG R01253.
- H2O + N-acetyl-L-citrullinate <-> L-citrulline zwitterion + acetate in the intracellular. N-acetyl-L-citrulline amidohydrolase (EC 3.5.1.16, 3.5.1.-), encoded by SeAg_B4361 or MetaCyc_GH9O_5095_MONOMER. KEGG R09107.
- putrescine + acetate <-> N-acetylputrescinium + H2O in the intracellular. N-Acetylputrescine acetylhydrolase (EC 3.5.1.62), encoded by SeAg_B1670. KEGG R01156.
- H(+) + creatinine + H2O <-> NH4(+) + N-methylhydantoin in the intracellular. Creatinine iminohydrolase (EC 3.5.4.1, 3.5.4.21), encoded by SeAg_B3525. KEGG R02922.
- ATP + N-acetyl-L-glutamate(2-) <-> N-acetyl-L-gamma-glutamyl phosphate(3-) + ADP in the intracellular. ATP:N-acetyl-L-glutamate 5-phosphotransferase (EC 2.7.2.8), encoded by SeAg_B4363 or MetaCyc_GH9O_5097_MONOMER. KEGG R02649.

Genes: SeAg_B0578, SeAg_B4750, MetaCyc_GH9O_3025_MONOMER, MetaCyc_GH9O_5610_MONOMER, SeAg_B3479, MetaCyc_GH9O_4092_MONOMER, SeAg_B4364, MetaCyc_GH9O_5098_MONOMER, SeAg_B1339, SeAg_B1876, SeAg_B1004, SeAg_B3522, MetaCyc_GH9O_2041_MONOMER, MetaCyc_GH9O_4143_MONOMER, MetaCyc_GH9O_4144_MONOMER, SeAg_B4239, SeAg_B1645, MetaCyc_GH9O_4960_MONOMER, MetaCyc_GH9O_81_MONOMER, MetaCyc_GH9O_82_MONOMER, MetaCyc_GH9O_1776_MONOMER, MetaCyc_GH9O_2859_MONOMER, MetaCyc_GH9O_4811_MONOMER, SeAg_B1083, MetaCyc_GH9O_2420_MONOMER, SeAg_B0198, MetaCyc_GH9O_204_MONOMER, SeAg_B0197, MetaCyc_GH9O_203_MONOMER, SeAg_B4748, SeAg_B4754, MetaCyc_GH9O_5608_MONOMER, MetaCyc_GH9O_5615_MONOMER, SeAg_B3138, MetaCyc_GH9O_3714_MONOMER, SeAg_B4363, MetaCyc_GH9O_5097_MONOMER, SeAg_B4362, MetaCyc_GH9O_5096_MONOMER, SeAg_B3665, MetaCyc_GH9O_2037_MONOMER, MetaCyc_GH9O_4303_MONOMER, SeAg_B4361, MetaCyc_GH9O_5095_MONOMER, SeAg_B0422, MetaCyc_GH9O_3197_MONOMER, SeAg_B0061, SeAg_B0062, SeAg_B0063, SeAg_B0802, SeAg_B0804, SeAg_B3542, SeAg_B3543, SeAg_B3544, SeAg_B1240, SeAg_B3249, SeAg_B4560, MetaCyc_GH9O_3840_MONOMER, SeAg_B3240, MetaCyc_GH9O_3828_MONOMER, SeAg_B1869, SeAg_B1867, MetaCyc_GH9O_2034_MONOMER, SeAg_B1871, SeAg_B1868, MetaCyc_GH9O_2035_MONOMER, SeAg_B1866, MetaCyc_GH9O_2033_MONOMER, SeAg_B0748, SeAg_B3278, MetaCyc_GH9O_2833_MONOMER, MetaCyc_GH9O_3872_MONOMER, SeAg_B0356, MetaCyc_GH9O_3272_MONOMER, SeAg_B0357, MetaCyc_GH9O_3271_MONOMER, SeAg_B3299, SeAg_B3405, MetaCyc_GH9O_4006_MONOMER, SeAg_B1563, MetaCyc_GH9O_1685_MONOMER, SeAg_B1670, MetaCyc_GH9O_1806_MONOMER, SeAg_B4751, MetaCyc_GH9O_5611_MONOMER, SeAg_B3525